Coenzyme A Biosynthesis in Streptococcus pyogenes MGAS10270
Subsystem of Streptococcus_pyogenes_MGAS10270_SEED_model (yw595/SEED), a genome-scale metabolic model of Streptococcus pyogenes MGAS10270. It holds 7 reactions and 6 genes.
The model file names no subsystems; reactions are grouped by the subsystem or pathway that their identifiers have in BiGG, VMH, KEGG or MetaCyc, so a group may be only a fragment of its pathway.

1. ATP:pantothenate 4'-phosphotransferase, EC 2.7.1.33
   ATP + PAN ⇌ ADP + 4-phosphopantothenate  (cytosol)
   Genes: peg.1059

2. (R)-4'-Phosphopantothenate:L-cysteine ligase, EC 6.3.2.5
   ATP + L-Cysteine + 4-phosphopantothenate → PPi + AMP + (R)-4'-Phosphopantothenoyl-L-cysteine  (cytosol)
   Genes: peg.1049

3. N-[(R)-4'-Phosphopantothenoyl]-L-cysteine carboxy-lyase, EC 4.1.1.36
   H+ + (R)-4'-Phosphopantothenoyl-L-cysteine → CO2 + Phosphopantetheine  (cytosol)
   Genes: peg.1049 and peg.1050

4. ATP:pantetheine-4'-phosphate adenylyltransferase, EC 2.7.7.3
   ATP + Phosphopantetheine ⇌ PPi + Dephospho-CoA  (cytosol)
   Genes: peg.1282

5. ATP:dephospho-CoA 3'-phosphotransferase, EC 2.7.1.24
   ATP + Dephospho-CoA → ADP + CoA  (cytosol)
   Genes: peg.410

6. phosphopantothenate-cysteine ligase, EC 6.3.2.5
   CTP + L-Cysteine + 4-phosphopantothenate → PPi + CMP + (R)-4'-Phosphopantothenoyl-L-cysteine  (cytosol)
   Genes: peg.1049

7. (R)-Pantoate:NADP+ 2-oxidoreductase, EC 1.1.1.169
   NADP + Pantoate ⇌ NADPH + H+ + 2-Dehydropantoate  (cytosol)
   Genes: peg.718

Genes: peg.1059, peg.410, peg.1049, peg.1050, peg.1282, peg.718